Reactions with no subsystem in Oscillibacter sp. 57 20 (metagenomic species pangenome msp_0903) (part 2 of 2)
Subsystem of Gut microbiome atlas model msp_0903, a genome-scale metabolic model of Oscillibacter sp. 57 20 (metagenomic species pangenome msp_0903). It holds 379 reactions.

185. FACOAL150(anteiso), EC 6.2.1.3
   ATP + CoA + H+ + fa4 -> PPi + AMP + fa4coa  (cytosol)

186. FACOAL150(ISO), EC 6.2.1.3
   ATP + CoA + H+ + fa3 -> PPi + AMP + fa3coa  (cytosol)

187. FACOAL160(ISO), EC 6.2.1.3
   ATP + CoA + H+ + fa6 -> PPi + AMP + fa6coa  (cytosol)

188. FACOAL170(anteiso), EC 6.2.1.3
   ATP + CoA + H+ + fa12 -> PPi + AMP + fa12coa  (cytosol)

189. FACOAL170(ISO), EC 6.2.1.3
   ATP + CoA + H+ + fa11 -> PPi + AMP + fa11coa  (cytosol)

190. cysteine synthase (Thiosulfate), EC 4.2.99.8, 2.5.1.47, 2.5.1.49
   H2S2O3 + O-Acetyl-L-serine + trdrd -> Acetate + Sulfite + L-Cysteine + trdox  (cytosol)

191. Chloride:hydrogen-peroxide oxidoreductase, EC 1.11.1.10
   H2O2 + 2 Cl- + 2 RH <-> 2 H2O + 2 RCl  (cytosol)

192. chloride:hydrogen-peroxide oxidoreductase, EC 1.11.1.10
   H2O2 + Cl- + RH <-> 2 H2O + RCl  (cytosol)

193. Secondary_alcohol:NAD+ oxidoreductase, EC 1.1.1.1
   NADH + H+ + Ketone -> NAD + Secondary alcohol  (cytosol)

194. primary_alcohol:NADP+ oxidoreductase, EC 1.1.1.2, 1.1.1.71
   NADPH + H+ + RCHO -> NADP + 1-Alcohol  (cytosol)

195. Orthophosphoric-monoester phosphohydrolase (alkaline optimum), EC 3.1.3.1, 3.1.3.2
   H2O + Phosphate monoester -> Phosphate + Alcohol + H+  (cytosol)

196. 2-Lysophosphatidylcholine acylhydrolase, EC 3.1.1.5
   2 H2O + Lecithin -> 2 Carboxylic acid + 2 H+ + Glycerophosphocholine  (cytosol)

197. (S)-2-Hydroxy-acid:oxygen 2-oxidoreductase, EC 1.1.3.15
   O2 + (S)-2-Hydroxyacid -> H2O2 + 2-Oxo acid  (cytosol)

198. rxn05778, EC 1.4.1.1, 1.4.1.2, 1.4.1.3, 1.4.1.4, 1.4.1.5, 1.4.1.7, 1.4.1.8, 1.4.1.9, 1.4.1.10, 1.4.1.12, 1.4.1.15, 1.4.1.19, 1.4.1.20
   NADH + NH3 + 2-Oxo acid -> H2O + NAD + alpha-Amino acid  (cytosol)

199. rxn05779, EC 1.4.1.1, 1.4.1.2, 1.4.1.3, 1.4.1.4, 1.4.1.5, 1.4.1.7, 1.4.1.8, 1.4.1.9, 1.4.1.10, 1.4.1.12, 1.4.1.15, 1.4.1.19, 1.4.1.20
   NADPH + NH3 + 2-Oxo acid -> H2O + NADP + alpha-Amino acid  (cytosol)

200. acyl-[acyl-carrier-protein]:NAD+ oxidoreductase, EC 1.3.1.9
   NADH + H+ + trans-2,3-Dehydroacyl-[acyl-carrier protein] -> NAD + Acyl-[acyl-carrier protein]  (cytosol)

201. NADH:ubiquinone oxidoreductase, EC 1.6.5.3
   NADH + H+ + Q -> NAD + QH2  (cytosol)

202. Protein glutamine amidohydrolase, EC 3.5.1.44
   H2O + Protein glutamine -> NH3 + Protein glutamate  (cytosol)

203. S-Adenosyl-L-methionine:protein-L-glutamate O-methyltransferase, EC 2.1.1.80
   S-Adenosyl-L-methionine + Protein glutamate -> S-Adenosyl-homocysteine + Protein glutamate methyl ester  (cytosol)

204. Protein-L-glutamate-O4-methyl-ester acylhydrolase, EC 3.1.1.61
   H2O + Protein glutamate methyl ester <-> H+ + Methanol + Protein glutamate  (cytosol)

205. rxn06285, EC 2.1.1.72
   S-Adenosyl-L-methionine + DNA adenine -> S-Adenosyl-homocysteine + H+ + DNA 6-methylaminopurine  (cytosol)

206. tRNA-uridine uracilmutase, EC 5.4.99.12
   tRNA uridine -> tRNA pseudouridine  (cytosol)

207. alpha-L-fucoside fucohydrolase, EC 3.2.1.51
   H2O + alpha-L-Fucoside -> Alcohol + L-Fucose  (cytosol)

208. (3R)-3-Hydroxyacyl-CoA hydro-lyase, EC 4.2.1.17
   (R)-3-Hydroxyacyl-CoA <-> H2O + cis-2,3-Dehydroacyl-CoA  (cytosol)

209. rxn06394, EC 3.2.1.18
   H2O + GM3 -> Neu5Ac + LacCer  (cytosol)

210. tRNA-guanine:queuine tRNA-ribosyltransferase, EC 2.4.2.29
   Base Q + tRNA guanine -> H+ + Guanine + tRNA queuine  (cytosol)

211. (S)-2-haloacid halidohydrolase, EC 3.8.1.2, 3.8.1.10
   H2O + (S)-2-Haloacid <-> 2 H+ + Halide + (R)-2-Hydroxyacid  (cytosol)

212. Monocarboxylic acid amide amidohydrolase, EC 3.5.1.4
   H2O + Monocarboxylic acid amide -> NH3 + Carboxylic acid  (cytosol)

213. NADH:protein-disulfide oxidoreductase, EC 1.8.1.8
   NAD + Protein dithiol -> NADH + H+ + Protein disulfide  (cytosol)

214. NADPH:protein-disulfide oxidoreductase, EC 1.8.1.8
   NADP + Protein dithiol <-> NADPH + H+ + Protein disulfide  (cytosol)

215. S-(2-Hydroxyacyl)glutathione hydrolase, EC 3.1.2.6
   H2O + S-(2-Hydroxyacyl)glutathione -> GSH + 2-Hydroxy carboxylate  (cytosol)

216. arsenate reductase, EC 1.20.4.1
   2 GSH + 2 H+ + Arsenate <-> H2O + Oxidized glutathione + Arsenite  (cytosol)

217. 2'-Deoxyribonucleoside triphosphate:oxydized-thioredoxin, EC 1.17.4.2
   Ribonucleoside triphosphate + trdrd -> H2O + 2'-Deoxyribonucleoside triphosphate + trdox  (cytosol)

218. Digalactosyl-diacylglycerol galactohydrolase, EC 3.2.1.22
   H2O + DGDG -> Galactose + MGDG  (cytosol)

219. Biotin:apo-[acetyl-CoA:carbondioxide ligase (ADP-forming)] ligase, EC 6.3.4.15
   ATP + H+ + BIOT + Apo-[acetyl-CoA carboxylase] -> PPi + AMP + Holo-[acetyl-CoA carboxylase]  (cytosol)

220. rxn06760, EC 3.2.1.18
   H2O + GD1a -> Neu5Ac + GM1  (cytosol)

221. D-Galactosyl-N-acetyl-D-galactosaminyl-(N-acetylneuraminyl)-D-, EC 3.2.1.23
   H2O + GM1 -> Galactose + GM2  (cytosol)

222. rxn06752, EC 3.2.1.18
   H2O + GM2 -> Neu5Ac + GA2  (cytosol)

223. Formate acetyltransferase-glycine, EC 1.97.1.4
   S-Adenosyl-L-methionine + Dihydroflavodoxin + [Formate C-acetyltransferase]-glycine <-> L-Methionine + 5'-Deoxyadenosine + Flavodoxin semiquinone + [Formate C-acetyltransferase]-glycin-2-yl radical  (cytosol)

224. rxn06889, EC 1.1.1.1
   cis-3-Chloro-2-propene-1-ol -> 2 H+ + cis-3-Chloroallyl aldehyde  (cytosol)

225. Formyl-L-methionyl peptide amidohydrolase, EC 3.5.1.88
   H2O + Formyl-L-methionyl peptide <-> Formate + H+ + Methionyl peptide  (cytosol)

226. rubredoxin:superoxide oxidoreductase, EC 1.15.1.2
   2 H+ + O2- + Reduced rubredoxin <-> H2O2 + Oxidized rubredoxin  (cytosol)

227. rxn07056, EC 3.5.1.1, 3.5.1.2, 3.5.1.3, 3.5.1.4, 3.5.1.5, 3.5.1.6, 3.5.1.12, 3.5.1.19, 3.5.1.20, 3.5.1.29, 3.5.1.30, 3.5.1.35, 3.5.1.38, 3.5.1.42, 3.5.1.43, 3.5.1.44
   H2O + Amide -> NH3 + Carboxylic acid  (cytosol)

228. rxn07059, EC 3.5.3.5, 3.5.3.6, 3.5.3.9, 3.5.3.12, 3.5.3.13
   NH3 + Amide -> H2O + H+ + Amidines  (cytosol)

229. 3-oxoacyl-[acyl-carrier-protein] reductase (n-C12:1), EC 1.1.1.100
   NADPH + H+ + 3-oxo-cis-dodec-5-enoyl-[acyl-carrier protein] -> NADP + (R)-3-hydroxy-cis-dodec-5-enoyl-[acyl-carrier protein]  (cytosol)

230. 3-oxoacyl-[acyl-carrier-protein] reductase (n-C14:1), EC 1.1.1.100
   NADPH + H+ + 3-oxo-cis-myristol-7-eoyl-[acyl-carrier protein] -> NADP + (R)-3-hydroxy-cis-myristol-7-eoyl-[acyl-carrier protein]  (cytosol)

231. 3-oxoacyl-[acyl-carrier-protein] reductase (n-C16:1), EC 1.1.1.100
   NADPH + H+ + 3-oxo-cis-palm-9-eoyl-[acyl-carrier protein] -> NADP + (R)-3-hydroxy-cis-palm-9-eoyl-[acyl-carrier protein]  (cytosol)

232. 3-oxoacyl-[acyl-carrier-protein] reductase (n-C18:0), EC 1.1.1.100
   NADPH + H+ + 3-Oxooctadecanoyl-[acyl-carrier protein] -> NADP + R-3-Hydroxyoctadecanoyl-acyl-carrierprotein-  (cytosol)

233. 3-oxoacyl-[acyl-carrier-protein] reductase (n-C18:1), EC 1.1.1.100
   NADPH + H+ + 3-oxo-cis-vacc-11-enoyl-[acyl-carrier protein] -> NADP + (R)-3-hydroxy-cis-vacc-11-enoyl-[acyl-carrier protein]  (cytosol)

234. 3-oxoacyl-[acyl-carrier-protein] reductase (n-C4:0), EC 1.1.1.100
   NADPH + H+ + Acetoacetyl-ACP -> NADP + (R)-3-Hydroxyacyl-[acyl-carrier protein]  (cytosol)

235. diacylglycerol kinase (n-C12:0), EC 2.7.1.107
   ATP + 1,2-Diacyl-sn-glycerol didodecanoyl -> ADP + 1,2-didodecanoyl-sn-glycerol 3-phosphate  (cytosol)

236. diacylglycerol kinase (n-C14:0), EC 2.7.1.107
   ATP + 1,2-Diacyl-sn-glycerol ditetradecanoyl -> ADP + 1,2-ditetradecanoyl-sn-glycerol 3-phosphate  (cytosol)

237. diacylglycerol kinase (n-C14:1), EC 2.7.1.107
   ATP + 1,2-Diacyl-sn-glycerol ditetradec-7-enoyl -> ADP + 1,2-ditetradec-7-enoyl-sn-glycerol 3-phosphate  (cytosol)

238. diacylglycerol kinase (n-C16:0), EC 2.7.1.107
   ATP + 1,2-Diacyl-sn-glycerol dihexadecanoyl -> ADP + 1,2-dihexadecanoyl-sn-glycerol 3-phosphate  (cytosol)

239. diacylglycerol kinase (n-C16:1), EC 2.7.1.107
   ATP + 1,2-Diacyl-sn-glycerol dihexadec-9-enoyl -> ADP + 1,2-dihexadec-9-enoyl-sn-glycerol 3-phosphate  (cytosol)

240. diacylglycerol kinase (n-C18:0), EC 2.7.1.107
   ATP + 1,2-Diacyl-sn-glycerol dioctadecanoyl -> ADP + 1,2-dioctadecanoyl-sn-glycerol 3-phosphate  (cytosol)

241. diacylglycerol kinase (n-C18:1), EC 2.7.1.107
   ATP + 1,2-Diacyl-sn-glycerol dioctadec-11-enoyl -> ADP + 1,2-dioctadec-11-enoyl-sn-glycerol 3-phosphate  (cytosol)

242. enoyl-[acyl-carrier-protein] reductase (NADH) (n-C12:1), EC 1.3.1.9
   NADH + H+ + trans-3-cis-5-dodecenoyl-[acyl-carrier protein] -> NAD + cis-dodec-5-enoyl-[acyl-carrier protein]  (cytosol)

243. enoyl-[acyl-carrier-protein] reductase (NADH) (n-C14:1), EC 1.3.1.9
   NADH + H+ + trans-3-cis-7-myristoleoyl-[acyl-carrier protein] -> NAD + Tetradecenoyl-ACP  (cytosol)

244. fatty-acyl-ACP hydrolase, EC 3.1.2.14
   H2O + Tetradecenoyl-ACP -> H+ + ACP + tetradecenoate  (cytosol)

245. enoyl-[acyl-carrier-protein] reductase (NADH) (n-C16:1), EC 1.3.1.9
   NADH + H+ + trans-3-cis-9-palmitoleoyl-[acyl-carrier protein] -> NAD + Hexadecenoyl-ACP  (cytosol)

246. fatty-acyl-ACP hydrolase, EC 3.1.2.14
   H2O + Hexadecenoyl-ACP -> H+ + ACP + hexadecenoate  (cytosol)

247. enoyl-[acyl-carrier-protein] reductase (NADH) (n-C18:0), EC 1.3.1.9
   NADH + H+ + trans-octadec-2-enoyl-[acyl-carrier protein] -> NAD + Octadecanoyl-ACP  (cytosol)

248. enoyl-[acyl-carrier-protein] reductase (NADH) (n-C18:1), EC 1.3.1.9
   NADH + H+ + trans-3-cis-11-vacceoyl-[acyl-carrier protein] -> NAD + Octadecenoyl-ACP  (cytosol)

249. fatty-acyl-ACP hydrolase, EC 3.1.2.14
   H2O + Octadecenoyl-ACP -> H+ + ACP + octadecenoate  (cytosol)

250. 3-hydroxyacyl-CoA dehydratase (3-hydroxyoctadecanoyl-CoA), EC 4.2.1.17
   H2O + (2E)-Octadecenoyl-CoA -> (S)-3-Hydroxyoctadecanoyl-CoA  (cytosol)

251. fatty-acid-CoA ligase (decanoate transport via vectoral Co-A coupling), EC 6.2.1.3
   ATP + CoA + H+ + Decanoate -> PPi + AMP + Decanoyl-CoA  (cytosol)

252. fatty-acid-CoA ligase (hexanoate transport via vectoral Co-A coupling), EC 6.2.1.3
   ATP + CoA + H+ + Hexanoate -> PPi + AMP + Hexanoyl-CoA  (cytosol)

253. fatty-acid-CoA ligase (octanoate transport via vectoral Co-A coupling), EC 6.2.1.3
   ATP + CoA + H+ + octanoate -> PPi + AMP + Octanoyl-CoA  (cytosol)

254. Glycerophosphodiester phosphodiesterase (Glycerophosphoserine), EC 3.1.4.46
   H2O + Glycerophosphoserine -> L-Serine + Glycerol-3-phosphate  (cytosol)

255. Phosphatidylserine syntase (Ecoli), EC 2.7.8.8
   L-Serine + CDP-diacylglycerol -> CMP + phosphatidylserine (Ecoli)  (cytosol)

256. L-Lactate dehydrogenase (ubiquinone), EC 1.1.2.3
   L-Lactate + Ubiquinone-8 -> Pyruvate + Ubiquinol-8  (cytosol)

257. L-Lactate dehydrogenase (menaquinone), EC 1.1.2.3
   L-Lactate + Menaquinone 8 -> Pyruvate + Menaquinol 8  (cytosol)

258. Lysophospholipase L1 (2-acylglycerophosphoethanolamine, n-C12:0) (periplasm), EC 3.1.1.5
   H2O + 1-Acyl-sn-glycero-3-phosphoethanolamine dodecanoyl -> H+ + Glycerophosphoethanolamine + ddca  (cytosol)

259. Lysophospholipase L1 (2-acylglycerophosphoethanolamine, n-C14:0) (periplasm), EC 3.1.1.5
   H2O + 1-Acyl-sn-glycero-3-phosphoethanolamine tetradecanoyl -> H+ + Glycerophosphoethanolamine + Myristic acid  (cytosol)

260. Lysophospholipase L1 (2-acylglycerophosphoethanolamine, n-C14:1) (periplasm), EC 3.1.1.5
   H2O + 1-Acyl-sn-glycero-3-phosphoethanolamine tetradec-7-enoyl -> H+ + Glycerophosphoethanolamine + tetradecenoate  (cytosol)

261. Lysophospholipase L1 (2-acylglycerophosphoethanolamine, n-C16:0) (periplasm), EC 3.1.1.5
   H2O + 1-Acyl-sn-glycero-3-phosphoethanolamine hexadecanoyl -> H+ + Palmitate + Glycerophosphoethanolamine  (cytosol)

262. Lysophospholipase L1 (2-acylglycerophosphoethanolamine, n-C16:1) (periplasm), EC 3.1.1.5
   H2O + 1-Acyl-sn-glycero-3-phosphoethanolamine hexadec-9-enoyl -> H+ + Glycerophosphoethanolamine + hexadecenoate  (cytosol)

263. Lysophospholipase L1 (2-acylglycerophosphoethanolamine, n-C18:0) (periplasm), EC 3.1.1.5
   H2O + H+ + L-2-Lysophosphatidylethanolamine -> Glycerophosphoethanolamine + ocdca  (cytosol)

264. Lysophospholipase L1 (2-acylglycerophosphoethanolamine, n-C18:1) (periplasm), EC 3.1.1.5
   H2O + L-2-Lysophosphatidylethanolamine -> H+ + Glycerophosphoethanolamine + octadecenoate  (cytosol)

265. Lysophospholipase L1 (2-acylglycerophosphoglycerol, n-C12:0) (periplasm), EC 3.1.1.5
   H2O + 1-Acyl-sn-glycero-3-phosphoglycerol dodecanoyl -> H+ + ddca + Glycerophosphoglycerol  (cytosol)

266. Glycerophosphodiester phosphodiesterase (Glycerophosphoglycerol), EC 3.1.4.46
   H2O + Glycerophosphoglycerol -> Glycerol-3-phosphate + Glycerol  (cytosol)

267. Lysophospholipase L1 (2-acylglycerophosphoglycerol, n-C14:0) (periplasm), EC 3.1.1.5
   H2O + 1-Acyl-sn-glycero-3-phosphoglycerol tetradecanoyl -> H+ + Glycerophosphoglycerol + Myristic acid  (cytosol)

268. Lysophospholipase L1 (2-acylglycerophosphoglycerol, n-C14:1) (periplasm), EC 3.1.1.5
   H2O + 1-Acyl-sn-glycero-3-phosphoglycerol tetradec-7-enoyl -> H+ + Glycerophosphoglycerol + tetradecenoate  (cytosol)

269. Lysophospholipase L1 (2-acylglycerophosphoglycerol, n-C16:0) (periplasm), EC 3.1.1.5
   H2O + 1-Acyl-sn-glycero-3-phosphoglycerol hexadecanoyl -> H+ + Palmitate + Glycerophosphoglycerol  (cytosol)

270. Lysophospholipase L1 (2-acylglycerophosphoglycerol, n-C16:1) (periplasm), EC 3.1.1.5
   H2O + 1-Acyl-sn-glycero-3-phosphoglycerol hexadec-9-enoyl -> H+ + Glycerophosphoglycerol + hexadecenoate  (cytosol)

271. Lysophospholipase L1 (2-acylglycerophosphoglycerol, n-C18:0) (periplasm), EC 3.1.1.5
   H2O + 1-Acyl-sn-glycero-3-phosphoglycerol octadecanoyl -> H+ + ocdca + Glycerophosphoglycerol  (cytosol)

272. Lysophospholipase L1 (2-acylglycerophosphoglycerol, n-C18:1) (periplasm), EC 3.1.1.5
   H2O + 1-Acyl-sn-glycero-3-phosphoglycerol octadec-11-enoyl -> H+ + Glycerophosphoglycerol + octadecenoate  (cytosol)

273. Lysophospholipase L2 (2-acylglycerophosphotidate, n-C12:0), EC 3.1.1.5
   H2O + 2-dodecanoyl-sn-glycerol 3-phosphate -> H+ + Glycerol-3-phosphate + ddca  (cytosol)

274. Lysophospholipase L2 (2-acylglycerophosphotidate, n-C14:0), EC 3.1.1.5
   H2O + 2-tetradecanoyl-sn-glycerol 3-phosphate -> H+ + Glycerol-3-phosphate + Myristic acid  (cytosol)

275. Lysophospholipase L2 (2-acylglycerophosphotidate, n-C14:1), EC 3.1.1.5
   H2O + 2-tetradec-7-enoyl-sn-glycerol 3-phosphate -> H+ + Glycerol-3-phosphate + tetradecenoate  (cytosol)

276. Lysophospholipase L2 (2-acylglycerophosphotidate, n-C16:0), EC 3.1.1.5
   H2O + 2-hexadecanoyl-sn-glycerol 3-phosphate -> H+ + Glycerol-3-phosphate + Palmitate  (cytosol)

277. Lysophospholipase L2 (2-acylglycerophosphotidate, n-C16:1), EC 3.1.1.5
   H2O + 2-hexadec-9-enoyl-sn-glycerol 3-phosphate -> H+ + Glycerol-3-phosphate + hexadecenoate  (cytosol)

278. Lysophospholipase L2 (2-acylglycerophosphotidate, n-C18:0), EC 3.1.1.5
   H2O + 2-octadecanoyl-sn-glycerol 3-phosphate -> H+ + Glycerol-3-phosphate + ocdca  (cytosol)

279. Lysophospholipase L2 (2-acylglycerophosphotidate, n-C18:1), EC 3.1.1.5
   H2O + 2-octadec-11-enoyl-sn-glycerol 3-phosphate -> H+ + Glycerol-3-phosphate + octadecenoate  (cytosol)

280. Lysophospholipase L2 (2-acylglycerophosphoethanolamine, n-C12:0), EC 3.1.1.5
   H2O + 2-Acyl-sn-glycero-3-phosphoethanolamine dodecanoyl -> H+ + Glycerophosphoethanolamine + ddca  (cytosol)

281. Lysophospholipase L2 (2-acylglycerophosphoethanolamine, n-C14:0), EC 3.1.1.5
   H2O + 2-Acyl-sn-glycero-3-phosphoethanolamine tetradecanoyl -> H+ + Glycerophosphoethanolamine + Myristic acid  (cytosol)

282. Lysophospholipase L2 (2-acylglycerophosphoethanolamine, n-C14:1), EC 3.1.1.5
   H2O + 2-Acyl-sn-glycero-3-phosphoethanolamine tetradec-7-enoyl -> H+ + Glycerophosphoethanolamine + tetradecenoate  (cytosol)

283. Lysophospholipase L2 (2-acylglycerophosphoethanolamine, n-C16:0), EC 3.1.1.5
   H2O + 2-Acyl-sn-glycero-3-phosphoethanolamine (n-C16:0) -> H+ + Palmitate + Glycerophosphoethanolamine  (cytosol)

284. Lysophospholipase L2 (2-acylglycerophosphoethanolamine, n-C16:1), EC 3.1.1.5
   H2O + 2-Acyl-sn-glycero-3-phosphoethanolamine hexadec-9-enoyl -> H+ + Glycerophosphoethanolamine + hexadecenoate  (cytosol)

285. Lysophospholipase L2 (2-acylglycerophosphoethanolamine, n-C18:0), EC 3.1.1.5
   H2O + 2-Acyl-sn-glycero-3-phosphoethanolamine (n-C18:0) -> H+ + Glycerophosphoethanolamine + ocdca  (cytosol)

286. Lysophospholipase L2 (2-acylglycerophosphoethanolamine, n-C18:1), EC 3.1.1.5
   H2O + 2-Acyl-sn-glycero-3-phosphoethanolamine octadec-11-enoyl -> H+ + Glycerophosphoethanolamine + octadecenoate  (cytosol)

287. Lysophospholipase L2 (2-acylglycerophosphoglycerol, n-C12:0), EC 3.1.1.5
   H2O + 2-Acyl-sn-glycero-3-phosphoglycerol dodecanoyl -> H+ + ddca + Glycerophosphoglycerol  (cytosol)

288. Lysophospholipase L2 (2-acylglycerophosphoglycerol, n-C14:0), EC 3.1.1.5
   H2O + 2-Acyl-sn-glycero-3-phosphoglycerol tetradecanoyl -> H+ + Glycerophosphoglycerol + Myristic acid  (cytosol)

289. Lysophospholipase L2 (2-acylglycerophosphoglycerol, n-C14:1), EC 3.1.1.5
   H2O + 2-Acyl-sn-glycero-3-phosphoglycerol tetradec-7-enoyl -> H+ + Glycerophosphoglycerol + tetradecenoate  (cytosol)

290. Lysophospholipase L2 (2-acylglycerophosphoglycerol, n-C16:0), EC 3.1.1.5
   H2O + 2-Acyl-sn-glycero-3-phosphoglycerol hexadecanoyl -> H+ + Palmitate + Glycerophosphoglycerol  (cytosol)

291. Lysophospholipase L2 (2-acylglycerophosphoglycerol, n-C16:1), EC 3.1.1.5
   H2O + 2-Acyl-sn-glycero-3-phosphoglycerol hexadec-9-enoyl -> H+ + Glycerophosphoglycerol + hexadecenoate  (cytosol)

292. Lysophospholipase L2 (2-acylglycerophosphoglycerol, n-C18:0), EC 3.1.1.5
   H2O + 2-Acyl-sn-glycero-3-phosphoglycerol octadecanoyl -> H+ + ocdca + Glycerophosphoglycerol  (cytosol)

293. Lysophospholipase L2 (2-acylglycerophosphoglycerol, n-C18:1), EC 3.1.1.5
   H2O + 2-Acyl-sn-glycero-3-phosphoglycerol octadec-11-enoyl -> H+ + Glycerophosphoglycerol + octadecenoate  (cytosol)

294. Lysyl-tRNA synthetase, EC 6.1.1.6
   ATP + L-Lysine + H+ + tRNA(Lys) -> PPi + AMP + L-Lysine-tRNA (Lys)  (cytosol)

295. murein L,D-carboxypeptidase (murein5px4p) (periplasm), EC 3.4.17.13
   H2O + two disacharide linked murein units, pentapeptide crosslinked tetrapeptide (A2pm->D-ala) (middle of chain) <-> Ala-Ala + two disacharide linked murein units, tripeptide crosslinked tetrapeptide (A2pm->D-ala) (middle of chain)  (cytosol)

296. murein L,D-carboxypeptidase (murein5p5p) (periplasm), EC 3.4.17.13
   H2O + two linked disacharide pentapeptide murein units (uncrosslinked, middle of chain) <-> Ala-Ala + two linked disacharide pentapeptide and tripeptide murein units (uncrosslinked, middle of chain)  (cytosol)

297. murein L,D-carboxypeptidase (murein5px3p) (periplasm), EC 3.4.17.13
   H2O + two disacharide linked murein units, pentapeptide corsslinked tripeptide (A2pm->A2pm) (middle of chain) <-> Ala-Ala + two disacharide linked murein units, tripeptide crosslinked tripeptide (A2pm->A2pm) (middle of chain)  (cytosol)

298. 5'-nucleotidase (dIMP), EC 3.1.3.5
   H2O + dIMP -> Phosphate + H+ + Deoxyinosine  (cytosol)

299. phosphatidylglycerol phosphate phosphatase (n-C14:0), EC 3.1.3.27
   H2O + Phosphatidylglycerophosphate didodecanoyl -> Phosphate + H+ + Phosphatidylglycerol didodecanoyl  (cytosol)

300. phosphatidylglycerol phosphate phosphatase (n-C14:0), EC 3.1.3.27
   H2O + Phosphatidylglycerophosphate ditetradecanoyl -> Phosphate + H+ + Phosphatidylglycerol ditetradecanoyl  (cytosol)

301. phosphatidylglycerol phosphate phosphatase (n-C14:1), EC 3.1.3.27
   H2O + Phosphatidylglycerophosphate ditetradec-7-enoyl -> Phosphate + H+ + Phosphatidylglycerol ditetradec-7-enoyl  (cytosol)

302. phosphatidylglycerol phosphate phosphatase (n-C16:0), EC 3.1.3.27
   H2O + Phosphatidylglycerophosphate dihexadecanoyl -> Phosphate + H+ + Phosphatidylglycerol dihexadecanoyl  (cytosol)

303. phosphatidylglycerol phosphate phosphatase (n-C16:1), EC 3.1.3.27
   H2O + Phosphatidylglycerophosphate dihexadec-9-enoyl -> Phosphate + H+ + Phosphatidylglycerol dihexadec-9-enoyl  (cytosol)

304. phosphatidylglycerol phosphate phosphatase (n-C18:0), EC 3.1.3.27
   H2O + Phosphatidylglycerophosphate dioctadecanoyl -> Phosphate + H+ + Phosphatidylglycerol dioctadecanoyl  (cytosol)

305. phosphatidylglycerol phosphate phosphatase (n-C18:1), EC 3.1.3.27
   H2O + Phosphatidylglycerophosphate dioctadec-11-enoyl -> Phosphate + H+ + Phosphatidylglycerol dioctadec-11-enoyl  (cytosol)

306. UDP-N-acetyl-D-glucosamine pyrophosphohydrolase (periplasm), EC 3.6.1.45
   H2O + UDP-N-acetylglucosamine -> UMP + N-Acetyl-D-glucosamine1-phosphate  (cytosol)

307. N-acetyl-D-glucosamine 1-phosphatase (periplasm), EC 3.1.3.10
   H2O + N-Acetyl-D-glucosamine1-phosphate -> Phosphate + H+ + N-Acetyl-D-glucosamine  (cytosol)

308. UDPgalactose pyrophosphohydrolase, EC 3.6.1.45
   H2O + UDP-galactose -> UMP + D-Galactose 1-phosphate  (cytosol)

309. D-galactose 1-phosphatase, EC 3.1.3.10
   H2O + D-Galactose 1-phosphate -> Phosphate + H+ + Galactose  (cytosol)

310. UDP-D-glucuronate pyrophosphohydrolase (periplasm), EC 3.6.1.45
   H2O + UDPglucuronate -> UMP + D-Glucuronate 1-phosphate  (cytosol)

311. 1,4-alpha-glucan branching enzyme, EC 2.4.1.18
   Amylose <-> Glycogen  (cytosol)

312. cpd00155 phosphorylase, EC 2.4.1.1
   Phosphate + H+ + Glycogen <-> Glucose-1-phosphate + glycogen(n-1)  (cytosol)

313. glycogen phosphorylase, EC 2.4.1.1
   Phosphate + H+ + branching glycogen <-> Glucose-1-phosphate + glycogen(n-1)branch  (cytosol)

314. glycogen synthase (ADPGlc), EC 2.4.1.21
   ADPglucose + glycogen(n-1) <-> ADP + Glycogen  (cytosol)

315. 1,4-alpha-glucan branching enzyme (glycogen -> bglycogen), EC 2.4.1.18
   Glycogen <-> branching glycogen  (cytosol)

316. glycogen synthase (UDPGlc), EC 2.4.1.11
   UDP-glucose + glycogen(n-1) <-> UDP + Glycogen  (cytosol)

317. glutamate-5-semialdehyde dehydrogenase, EC 1.2.1.41
   NADH + L-Glutamyl 5-phosphate <-> NAD + Phosphate + L-Glutamate5-semialdehyde  (cytosol)

318. fatty-acid--CoA ligase (n-C26:0), peroxisomal, EC 6.2.1.3
   ATP + CoA + H+ + hexacosanoate -> PPi + AMP + Hexacosanoyl-CoA  (cytosol)

319. fatty-acid--CoA ligase (n-C24:0), peroxisomal, EC 6.2.1.3
   ATP + CoA + H+ + tetracosanoate -> PPi + AMP + Lignoceroyl-CoA  (cytosol)

320. fatty-acyl-ACP hydrolase, EC 3.1.2.14
   H2O + Octadecynoyl-ACP -> H+ + ACP + octadecynoate  (cytosol)

321. fatty-acid--CoA ligase (octadecynoate), EC 6.2.1.3
   ATP + CoA + H+ + octadecynoate -> PPi + AMP + Octadecynoyl-CoA  (cytosol)

322. 3-hydroxyacyl-CoA dehydratase (3-hydroxyhexacosyl-CoA), peroxisomal, EC 4.2.1.17
   H2O + trans-Hexacos-2-enoyl-CoA <-> (S)-3-Hydroxyhexacosyl-CoA  (cytosol)

323. 4-amino-5-hydroxymethyl-2-methylpyrimidine synthetase
   AIR -> Phosphate + Glycolaldehyde + Toxopyrimidine  (cytosol)

324. cytosine 5-methyltransferase, EC 2.1.1.37
   S-Adenosyl-L-methionine + Cytosine -> S-Adenosyl-homocysteine + H+ + 5-Methylcytosine  (cytosol)

325. dihydroxy-acid dehydratase (2,3-dihydroxy-3-methylpentanoate), EC 4.2.1.9
   2,3-Dihydroxy-3-methylvalerate -> H2O + (R)-2-Oxo-3-methylpentanoate  (cytosol)

326. alpha-amylase, EC 3.2.1.1
   Starch <-> Dextrin  (cytosol)

327. xylan 1,4-beta-xylosidase, EC 3.2.1.37
   H2O + 1,4-beta-D-Xylan <-> Xylose  (cytosol)

328. fatty-acid--CoA ligase (Iso-C16:1), EC 6.2.1.3
   ATP + CoA + Fatty acid (Iso-C16:1) -> PPi + AMP + Iso-C16:1 CoA  (cytosol)

329. fatty-acid--CoA ligase (anteiso-C17:1), EC 6.2.1.3
   ATP + CoA + Fatty acid (Anteiso-C17:1) -> PPi + AMP + Anteiso-C17:1 CoA  (cytosol)

330. fatty-acid--CoA ligase (Iso-C17:1), EC 6.2.1.3
   ATP + CoA + Fatty acid (Iso-C17:1) -> PPi + AMP + Iso-C17:1 CoA  (cytosol)

331. dCMP deaminase (CMP), EC 3.5.4.12
   H2O + CMP + H+ -> NH3 + UMP  (cytosol)

332. NAD kinase (GTP), EC 2.7.1.23
   NAD + GTP -> NADP + GDP  (cytosol)

333. NAD kinase (dGTP), EC 2.7.1.23
   NAD + dGTP -> NADP + dGDP  (cytosol)

334. NAD kinase (dTTP), EC 2.7.1.23
   NAD + TTP -> NADP + dTDP  (cytosol)

335. 2,3-diketo-5-methylthio-1-phosphopentane degradation reaction
   3 H2O + 2,3-diketo5-methylthio-1-phosphopentane -> Phosphate + Formate + 7 H+ + 4-methylthio 2-oxobutyrate  (cytosol)

336. Phosphatidylglycerol phosphate phosphatase (Ecoli), EC 3.1.3.27
   H2O + Phosphatidylglycerophosphate -> Phosphate + H+ + Phospatidylglycerol (Ecoli)  (cytosol)

337. CDP-glycerol:poly(glycerophosphate) glycerophosphotransferase, EC 2.7.8.12
   45 CDPglycerol + N-Acetyl-beta-D-mannosaminyl-1,4-N-acetyl-D- glucosaminyldiphosphoundecaprenol -> 45 CMP + Prenol-45n teichoic acid  (cytosol)

338. isoheptadecanoyl-Diacylglycerol kinase, EC 2.7.1.107
   ATP + 1,2-Diisoheptadecanoyl-sn-glycerol -> ADP + 1,2-diisoheptadecanoyl-sn-glycerol 3-phosphate  (cytosol)

339. anteisoheptadecanoyl-Diacylglycerol kinase, EC 2.7.1.107
   ATP + 1,2-Dianteisoheptadecanoyl-sn-glycerol -> ADP + 1,2-dianteisoheptadecanoyl-sn-glycerol 3-phosphate  (cytosol)

340. isotetradecanoyl-Diacylglycerol kinase, EC 2.7.1.107
   ATP + 1,2-Diisotetradecanoyl-sn-glycerol -> ADP + 1,2-diisotetradecanoyl-sn-glycerol 3-phosphate  (cytosol)

341. isopentadecanoyl-Diacylglycerol kinase, EC 2.7.1.107
   ATP + 1,2-Diisopentadecanoyl-sn-glycerol -> ADP + 1,2-diisopentadecanoyl-sn-glycerol 3-phosphate  (cytosol)

342. anteisopentadecanoyl-Diacylglycerol kinase, EC 2.7.1.107
   ATP + 1,2-Dianteisopentadecanoyl-sn-glycerol -> ADP + 1,2-dianteisopentadecanoyl-sn-glycerol 3-phosphate  (cytosol)

343. isohexadecanoyl-Diacylglycerol kinase, EC 2.7.1.107
   ATP + 1,2-Diisohexadecanoyl-sn-glycerol -> ADP + 1,2-diisohexadecanoyl-sn-glycerol 3-phosphate  (cytosol)

344. isoheptadecanoyl-Phosphatidylglycerophosphate phosphohydrolase, EC 3.1.3.27
   H2O + Diisoheptadecanoylphosphatidylglycerophosphate -> Phosphate + H+ + Diisoheptadecanoylphosphatidylglycerol  (cytosol)

345. anteisoheptadecanoyl-Phosphatidylglycerophosphate phosphohydrolase, EC 3.1.3.27
   H2O + Dianteisoheptadecanoylphosphatidylglycerophosphate -> Phosphate + H+ + Dianteisoheptadecanoylphosphatidylglycerol  (cytosol)

346. isotetradecanoyl-Phosphatidylglycerophosphate phosphohydrolase, EC 3.1.3.27
   H2O + Diisotetradecanoylphosphatidylglycerophosphate -> Phosphate + H+ + Diisotetradecanoylphosphatidylglycerol  (cytosol)

347. isopentadecanoyl-Phosphatidylglycerophosphate phosphohydrolase, EC 3.1.3.27
   H2O + Diisopentadecanoylphosphatidylglycerophosphate -> Phosphate + H+ + Diisopentadecanoylphosphatidylglycerol  (cytosol)

348. anteisopentadecanoyl-Phosphatidylglycerophosphate phosphohydrolase, EC 3.1.3.27
   H2O + Dianteisopentadecanoylphosphatidylglycerophosphate -> Phosphate + H+ + Dianteisopentadecanoylphosphatidylglycerol  (cytosol)

349. isohexadecanoyl-Phosphatidylglycerophosphate phosphohydrolase, EC 3.1.3.27
   H2O + Diisohexadecanoylphosphatidylglycerophosphate -> Phosphate + H+ + Diisohexadecanoylphosphatidylglycerol  (cytosol)

350. palmitoyl-lipoteichoic acid synthesis (n=24), linked, unsubstituted, EC 2.7.8.12
   24 CDPglycerol + Diglucosyl-1,2 dipalmitoylglycerol -> 24 CMP + Palmitoyllipoteichoic acid (n=24), linked, unsubstituted  (cytosol)

351. myristoyl-lipoteichoic acid synthesis (n=24), linked, unsubstituted, EC 2.7.8.12
   24 CDPglycerol + Diglucosyl-1,2 dimyristoylglycerol -> 24 CMP + Myristoyllipoteichoic acid (n=24), linked, unsubstituted  (cytosol)

352. stearoyl-lipoteichoic acid synthesis (n=24), linked, unsubstituted, EC 2.7.8.12
   24 CDPglycerol + Diglucosyl-1,2 distearoylglycerol -> 24 CMP + Stearoyllipoteichoic acid (n=24), linked, unsubstituted  (cytosol)

353. isoheptadecanoyl-lipoteichoic acid synthesis (n=24), linked, unsubstituted, EC 2.7.8.12
   24 CDPglycerol + Diglucosyl-1,2 diisoheptadecanoylglycerol -> 24 CMP + Isoheptadecanoyllipoteichoic acid (n=24), linked, unsubstituted  (cytosol)

354. anteisoheptadecanoyl-lipoteichoic acid synthesis (n=24), linked, unsubstituted, EC 2.7.8.12
   24 CDPglycerol + Diglucosyl-1,2 dianteisoheptadecanoylglycerol -> 24 CMP + Anteisoheptadecanoyllipoteichoic acid (n=24), linked, unsubstituted  (cytosol)

355. isotetradecanoyl-lipoteichoic acid synthesis (n=24), linked, unsubstituted, EC 2.7.8.12
   24 CDPglycerol + Diglucosyl-1,2 diisotetradecanoylglycerol -> 24 CMP + Isotetradecanoyllipoteichoic acid (n=24), linked, unsubstituted  (cytosol)

356. isopentadecanoyl-lipoteichoic acid synthesis (n=24), linked, unsubstituted, EC 2.7.8.12
   24 CDPglycerol + Diglucosyl-1,2 diisopentadecanoylglycerol -> 24 CMP + Isopentadecanoyllipoteichoic acid (n=24), linked, unsubstituted  (cytosol)

357. anteisopentadecanoyl-lipoteichoic acid synthesis (n=24), linked, unsubstituted, EC 2.7.8.12
   24 CDPglycerol + Diglucosyl-1,2 dianteisopentadecanoylglycerol -> 24 CMP + Anteisopentadecanoyllipoteichoic acid (n=24), linked, unsubstituted  (cytosol)

358. isohexadecanoyl-lipoteichoic acid synthesis (n=24), linked, unsubstituted, EC 2.7.8.12
   24 CDPglycerol + Diglucosyl-1,2 diisohexadecanoylglycerol -> 24 CMP + Isohexadecanoyllipoteichoic acid (n=24), linked, unsubstituted  (cytosol)

359. fatty-acid--CoA ligase (Iso-C14:0), EC 6.2.1.3
   ATP + CoA + H+ + fa1 -> PPi + AMP + Iso-C14:0 CoA  (cytosol)

360. fatty-acid--CoA ligase (anteiso-C15:0), EC 6.2.1.3
   ATP + CoA + H+ + fa4 -> PPi + AMP + Anteiso-C15:0 CoA  (cytosol)

361. fatty-acid--CoA ligase (Iso-C15:0), EC 6.2.1.3
   ATP + CoA + H+ + fa3 -> PPi + AMP + Iso-C15:0 CoA  (cytosol)

362. fatty-acid--CoA ligase (Iso-C16:0), EC 6.2.1.3
   ATP + CoA + H+ + fa6 -> PPi + AMP + Iso-C16:0 CoA  (cytosol)

363. fatty-acid--CoA ligase (anteiso-C17:0), EC 6.2.1.3
   ATP + CoA + H+ + fa12 -> PPi + AMP + Anteiso-C17:0 CoA  (cytosol)

364. fatty-acid--CoA ligase (Iso-C17:0), EC 6.2.1.3
   ATP + CoA + H+ + fa11 -> PPi + AMP + Iso-C17:0 CoA  (cytosol)

365. S-Adenosyl-L-methionine:tRNA (guanine-N1-)-methyltransferase, EC 2.1.1.31
   S-Adenosyl-L-methionine + tRNA guanine -> S-Adenosyl-homocysteine + H+ + tRNA containing N1-methylguanine  (cytosol)

366. S-Adenosyl-L-methionine:tRNA (guanine-N7-)-methyltransferase, EC 2.1.1.33
   S-Adenosyl-L-methionine + tRNA guanine -> S-Adenosyl-homocysteine + tRNA containing N7-methylguanine  (cytosol)

367. ferrochelatase
   Fe2+ + Protoporphyrin <-> Heme + 2 H+  (cytosol)

368. adenine phosphoribosyltransferase, EC 2.4.2.7
   PPi + AICAR <-> PRPP + C04051  (cytosol)

369. 3-Hydroxybutyryl-CoA-hydratase
   H2O + Crotonyl-CoA <-> 3-Hydroxybutyryl-CoA  (cytosol)

370. 3-Hydroxybutyryl-CoA-reductase
   NAD + 3-Hydroxybutyryl-CoA <-> NADH + H+ + Acetoacetyl-CoA  (cytosol)

371. ferredoxin-NADP reductase, EC 1.18.1.2
   NADP + H+ + ferrodoxin (reduced form 4:2) <-> NADPH + ferrodoxin (oxidized form 4:2)  (cytosol)

372. L-Lactate dehydrogenase (menaquinone-7), EC 1.1.2.3
   L-Lactate + Menaquinone 7 -> Pyruvate + mql7  (cytosol)

373. L-Lactate dehydrogenase (methylmenaquinone-7), EC 1.1.2.3
   L-Lactate + methylmenaquinone 7 -> Pyruvate + methymenaquinol 7  (cytosol)

374. proline oxidase, EC 1.5.1.2
   L-Proline + Ubiquinone-8 -> H+ + 1-Pyrroline-5-carboxylate + Ubiquinol-8  (cytosol)

375. Peptidoglycan subunit synthesis
   2 Undecaprenyl-diphospho-N-acetylmuramoyl--N-acetylglucosamine-L-ala-D-glu-meso-2-6-diaminopimeloyl-D-ala-D-ala -> 2 H+ + 2 Bactoprenyl diphosphate + two linked disacharide pentapeptide murein units (uncrosslinked, middle of chain)  (cytosol)

376. [enzyme]-S-sulfanylcysteine:tRNA-uridine sulfurtransferase(ATP-hydrolysing), EC 2.8.1.4
   ATP + tRNA uridine + C15812 <-> PPi + AMP + C15811 + tRNA containing s2U  (cytosol)

377. 3,4-dihydroxy-L-phenylalanine:oxygen 4,5-oxidoreductase(decyclizing), EC 1.13.11.-
   O2 + L-Dopa -> 4,5-seco-Dopa  (cytosol)

378. Alditol:NAD+ 1-oxidoreductase, EC 1.1.1.21
   NADH + H+ + Aldose -> NAD + Alditol  (cytosol)

379. Alditol:NADP+ 1-oxidoreductase, EC 1.1.1.21
   NADP + Alditol <-> NADPH + H+ + Aldose  (cytosol)